Flavonoid, isoflavonoid, and polyphenol metabolism in Klebsiella pneumoniae ATCC BAA 2146
Subsystem of AGORA2 Klebsiella pneumoniae ATCC BAA 2146, a genome-scale metabolic model of Klebsiella pneumoniae ATCC BAA 2146, version 2.01. It holds 25 reactions and 25 genes.
Reactions are grouped by the subsystem they have in other AGORA2 strains.

reaction | equation | compartment | EC | gene rule | PMID
S-Adenosyl-L-methionine:cytochrome-c-L-lysine N6-methyltransferase | Protein N6,N6-dimethyl-L-lysine + S-Adenosyl-L-methionine <-> Protein N6,N6,N6-trimethyl-L-lysine + S-Adenosyl-L-homocysteine | cytoplasm | - | G000_RS12945 | -
S-Adenosyl-L-methionine:calmodulin-L-lysine N6-methyltransferase | S-Adenosyl-L-methionine + Calmodulin L-lysine <-> S-Adenosyl-L-homocysteine + Calmodulin N6-methyl-L-lysine + proton | cytoplasm | - | G000_RS12945 | -
S-adenosyl-L-methionine:16-methoxy-2,3-dihydro-3-hydroxytabersonine N-methyltransferase | 16-Methoxy-2,3-dihydro-3-hydroxytabersonine + S-Adenosyl-L-methionine <-> S-Adenosyl-L-homocysteine + Deacetoxyvindoline + proton | cytoplasm | - | WP_002888841.1 or G000_RS26030 | -
S-Adenosyl-L-methionine:5,7,4-trihydroxyflavone 4-O-methyltransferase | S-Adenosyl-L-methionine + Apigenin <-> Acacetin + S-Adenosyl-L-homocysteine + proton | cytoplasm | - | WP_002907788.1 or G000_RS16130 | -
2,7-dihydroxy-4-methoxyisoflavanone hydro-lyase | 2,7-Dihydroxy-4-methoxyisoflavanone <-> Formononetin + Water | cytoplasm | - | WP_002894164.1 | -
Deoxylimonate A-ring-lactonohydrolase | Deoxylimonate + Water <-> Deoxylimononic acid D-ring-lactone + proton | cytoplasm | - | WP_004200355.1 | -
hydroxycinnamoyl-CoA:anthocyanidin 3,5-diglucoside 5-O-glucoside-6-O-hydroxycinnamoyltransferase | Caffeoyl-CoA + Pelargonidin 3,5-di-beta-D-glucoside <-> Coenzyme A + proton + Pelargonidin 3-glucoside 5-caffeoylglucoside | cytoplasm | - | G000_RS04925 | -
hydroxycinnamoyl-CoA:anthocyanidin 3,5-diglucoside 5-O-glucoside-6-O-hydroxycinnamoyltransferase | Caffeoyl-CoA + Delphinidin 3,5-diglucoside <-> Coenzyme A + Delphinidin 3-glucoside 5-caffoyl-glucoside + proton | cytoplasm | - | G000_RS04925 | -
hydroxycinnamoyl-CoA:anthocyanidin 3,5-diglucoside 5-O-glucoside-6-O-hydroxycinnamoyltransferase | 4-coumaroyl-CoA(4-) + Pelargonidin 3,5-di-beta-D-glucoside <-> Pelargonidin 3-O-beta-D-glucoside 5-O-(6-coumaroyl-beta-D-glucoside) + Coenzyme A | cytoplasm | - | G000_RS04925 | -
hydroxycinnamoyl-CoA:anthocyanidin 3,5-diglucoside 5-O-glucoside-6-O-hydroxycinnamoyltransferase | 4-coumaroyl-CoA(4-) + Delphinidin 3,5-diglucoside <-> Delphinidin 3-O-beta-D-glucoside 5-O-(6-coumaroyl-beta-D-glucoside) + Coenzyme A | cytoplasm | - | G000_RS04925 | -
hydroxycinnamoyl-CoA:anthocyanidin 3,5-diglucoside 5-O-glucoside-6-O-hydroxycinnamoyltransferase | Caffeoyl-CoA + Cyanin <-> Cyanidin 3-glucoside 5-caffeoylglucoside + Coenzyme A + proton | cytoplasm | - | G000_RS04925 | -
hydroxycinnamoyl-CoA:anthocyanidin 3,5-diglucoside 5-O-glucoside-6-O-hydroxycinnamoyltransferase | 4-coumaroyl-CoA(4-) + Cyanin <-> Cyanidin 3-O-beta-D-glucoside 5-O-(6-coumaroyl-beta-D-glucoside) + Coenzyme A | cytoplasm | - | G000_RS04925 | -
2-hydroxy-2,3-dihydrogenistein hydro-lyase (genistein-forming) | 2-Hydroxy-2,3-dihydrogenistein <-> Genistein + Water | cytoplasm | - | WP_002894164.1 | -
Malonyl-CoA:anthranilate N-malonyltransferase | anthranilate + Malonyl-CoA <-> Coenzyme A + N-Malonylanthranilate | cytoplasm | - | G000_RS25835 or WP_002889295.1 | -
4-Methylcatechol:oxygen 1,2-oxidoreductase(decyclizing) | 4-Methylcatechol + O2 <-> 3-Methyl-cis,cis-muconate + 2 proton | cytoplasm | - | G000_RS16760 or WP_004175986.1 | -
(R)-mandelate:NAD+ 2-oxidoreductase | Nicotinamide adenine dinucleotide + (R)-Mandelate <-> Benzoylformate + proton + Nicotinamide adenine dinucleotide - reduced | cytoplasm | - | WP_002913227.1 or WP_002920570.1 or WP_004199947.1 or G000_RS17290 or G000_RS06565 | -
quercetin:oxygen 2,3-oxidoreductase (decyclizing) | O2 + Quercetin <-> 2-Protocatechoylphloroglucinolcarboxylate + carbon monoxide | cytoplasm | - | WP_004199757.1 or WP_002920779.1 | -
(R)-(+)-Citronellal:NAD+ Oxidoreductase | Water + Nicotinamide adenine dinucleotide + (R)-(+)-Citronellal <-> Citronellate + 2 proton + Nicotinamide adenine dinucleotide - reduced | cytoplasm | - | G000_RS06565 or G000_RS17290 or WP_004199947.1 or WP_002920570.1 or WP_002913227.1 | -
(S)-(-)-Citronellal:NAD+ Oxidoreductase | Water + Nicotinamide adenine dinucleotide + (S)-3,7-Dimethyloct-6-enal <-> Citronellate + 2 proton + Nicotinamide adenine dinucleotide - reduced | cytoplasm | - | G000_RS06565 or G000_RS17290 or WP_002913227.1 or WP_002920570.1 or WP_004199947.1 | -
UDPglucose:trans-cinnamate beta-D-glucosyltransferase | trans-Cinnamate + UDPglucose <-> trans-Cinnamoyl beta-D-glucoside + UDP | cytoplasm | - | WP_002883321.1 | -
2,7,4-trihydroxyisoflavanone hydro-lyase (daidzein-forming) | 2,7,4-Trihydroxyisoflavanone <-> Daidzein + Water | cytoplasm | - | WP_002894164.1 | -
thiomorpholine-3-carboxylate:NADP+ 5,6-oxidoreductase | Nicotinamide adenine dinucleotide phosphate + Thiomorpholine 3-carboxylate <-> 3,4-Dehydrothiomorpholine-3-carboxylate + proton + Nicotinamide adenine dinucleotide phosphate - reduced | cytoplasm | - | WP_002898812.1 or G000_RS20665 | -
thiomorpholine-3-carboxylate:NAD+ 5,6-oxidoreductase | Nicotinamide adenine dinucleotide + Thiomorpholine 3-carboxylate <-> 3,4-Dehydrothiomorpholine-3-carboxylate + proton + Nicotinamide adenine dinucleotide - reduced | cytoplasm | - | WP_002898812.1 or G000_RS20665 | -
violaxanthin-neoxanthin isomerase (epoxide-opening) | Violaxanthin <-> Neoxanthin | cytoplasm | - | G000_RS21895 or G000_RS26770 or G000_RS29695 | -
violaxanthin-neoxanthin isomerase (epoxide-opening) | 9-cis-Neoxanthin <-> 9-cis-Violaxanthin | cytoplasm | - | G000_RS21895 or G000_RS26770 or G000_RS29695 | -

Genes: G000_RS12945, WP_002894164.1, WP_004200355.1, G000_RS04925, G000_RS25835, WP_002889295.1, G000_RS16760, WP_004175986.1, WP_002888841.1, G000_RS26030, WP_002913227.1, WP_002920570.1, WP_004199947.1, G000_RS17290, G000_RS06565, WP_004199757.1, WP_002920779.1, WP_002907788.1, G000_RS16130, WP_002883321.1, WP_002898812.1, G000_RS20665, G000_RS21895, G000_RS26770, G000_RS29695